A KEGG organism pathway
Organism: Bacillus cereus FRI-35 (Prokaryotes > Bacteria > Bacilli > Bacillus)
The steps and any description are KEGG's general ones. This genome's genes are matched to them by orthology.

## Reactions
  Catechol => 2-Hydroxymuconate semialdehyde. Catechol + Oxygen <=> 2-Hydroxymuconate semialdehyde (R00816, EC 1.13.11.2). Catalysed by catechol 2,3-dioxygenase: BCK_13400, BCK_17615.
  2-Hydroxy-2,4-pentadienoate => 4-Hydroxy-2-oxopentanoate. 2-Hydroxy-2,4-pentadienoate + H2O <=> 4-Hydroxy-2-oxopentanoate (R02601, EC 4.2.1.80). Catalysed by 2-keto-4-pentenoate hydratase: BCK_24230.
  4-Hydroxy-2-oxopentanoate => Acetaldehyde + Pyruvate. Acetaldehyde + Pyruvate <=> 4-Hydroxy-2-oxopentanoate (R00750, EC 4.1.3.39). Catalysed by 4-hydroxy 2-oxovalerate aldolase: BCK_24220.
  Acetaldehyde <=> Acetyl-CoA. Acetaldehyde + CoA + NAD+ <=> Acetyl-CoA + NADH + H+ (R00228, EC 1.2.1.10). Catalysed by acetaldehyde dehydrogenase: BCK_24225.
  2-Hydroxymuconate semialdehyde => 2-Hydroxymuconate. 2-Hydroxymuconate semialdehyde + NAD+ + H2O <=> 2-Hydroxymuconate + NADH + H+ (R02762, EC 1.2.1.85). Catalysed by aminomuconate-semialdehyde/2-hydroxymuconate-6-semialdehyde dehydrogenase: BCK_24235.
  2-Hydroxymuconate <=> gamma-Oxalocrotonate (R03966, EC 5.3.2.6). Catalysed by 4-oxalocrotonate tautomerase: BCK_08465, BCK_24210.
  gamma-Oxalocrotonate => 2-Hydroxy-2,4-pentadienoate. gamma-Oxalocrotonate <=> 2-Hydroxy-2,4-pentadienoate + CO2 (R02602, EC 4.1.1.77). Catalysed by 2-oxo-3-hexenedioate decarboxylase: BCK_24215.
  3-Oxoadipyl-CoA => Succinyl-CoA + Acetyl-CoA. Succinyl-CoA + Acetyl-CoA <=> CoA + 3-Oxoadipyl-CoA (R00829, EC 2.3.1.16). Catalysed by acetyl-CoA acyltransferase: BCK_10225.
  2-Carboxy-2,5-dihydro-5-oxofuran-2-acetate <=> 2-Oxo-2,3-dihydrofuran-5-acetate. 2-Carboxy-2,5-dihydro-5-oxofuran-2-acetate <=> 2-Oxo-2,3-dihydrofuran-5-acetate + CO2 (R03470, EC 4.1.1.44). Catalysed by 4-carboxymuconolactone decarboxylase: BCK_03205, BCK_18010, BCK_24870.
  3-Hydroxypimeloyl-CoA => 3-Oxopimeloyl-CoA. 3-Hydroxypimeloyl-CoA + NAD+ <=> 3-Oxopimeloyl-CoA + NADH + H+ (R05305, EC 1.1.1.35). Catalysed by 3-hydroxyacyl-CoA dehydrogenase: BCK_10220.
  3-Oxopimeloyl-CoA => Glutaryl-CoA. 3-Oxopimeloyl-CoA + CoA <=> Glutaryl-CoA + Acetyl-CoA (R05586, EC 2.3.1.16). Catalysed by acetyl-CoA acyltransferase: BCK_10225.
  Crotonoyl-CoA => (S)-3-Hydroxybutanoyl-CoA. (S)-3-Hydroxybutanoyl-CoA <=> Crotonoyl-CoA + H2O (R03026, EC 4.2.1.17). Catalysed by enoyl-CoA hydratase: BCK_12610.
  (S)-3-Hydroxybutanoyl-CoA => Acetoacetyl-CoA. (S)-3-Hydroxybutanoyl-CoA + NADP+ <=> Acetoacetyl-CoA + NADPH + H+ (R01976, EC 1.1.1.157). Catalysed by 3-hydroxybutyryl-CoA dehydrogenase: BCK_08635.
  Acetoacetyl-CoA => Acetyl-CoA. 2 Acetyl-CoA <=> CoA + Acetoacetyl-CoA (R00238, EC 2.3.1.16, 2.3.1.9). Catalysed by acetyl-CoA C-acetyltransferase: BCK_08630, BCK_15090, BCK_17120; acetyl-CoA acyltransferase: BCK_10225.
  3-Sulfocatechol => 2-Hydroxymuconate. 3-Sulfocatechol + Oxygen + H2O <=> 2-Hydroxymuconate + Sulfite (R07795, EC 1.13.11.2). Catalysed by catechol 2,3-dioxygenase: BCK_13400, BCK_17615.

Name of this pathway: Benzoate degradation - Bacillus cereus FRI-35
KEGG pathway bcer00362
Class: Metabolism > Xenobiotics biodegradation and metabolism

## Modules complete in this genome
  Catechol meta-cleavage, catechol => acetyl-CoA / 4-methylcatechol => propanoyl-CoA (M00569)
